MYb416 (Mvgnu/glyclact): Alanine and Aspartate Metabolism
Organism: an organism or community that the file does not name
9 reactions and 15 genes.
The model file names no subsystems; reactions are grouped by the subsystem or pathway that their identifiers have in BiGG, VMH, KEGG or MetaCyc, so a group may be only a fragment of its pathway.

reaction | equation | compartment | EC | gene rule | PMID
ALAR: Alanine racemase | L-Alanine ⇌ D-Alanine | cytosol | 5.1.1.1 | DNICLGPH_01785 or DNICLGPH_05231 | -
DAAD: D-Amino acid dehydrogenase | D-Alanine + Flavin adenine dinucleotide oxidized + H2O → Flavin adenine dinucleotide reduced + Ammonium + Pyruvate | cytosol | 1.4.99.1 | DNICLGPH_05232 | -
ALATA_L: L-alanine transaminase | 2-Oxoglutarate + L-Alanine ⇌ L-Glutamate + Pyruvate | cytosol | 2.6.1.2 | DNICLGPH_03344 or DNICLGPH_04076 or DNICLGPH_04208 | -
ASPTA: Aspartate transaminase | 2-Oxoglutarate + L-Aspartate ⇌ L-Glutamate + Oxaloacetate | cytosol | 2.6.1.1 | DNICLGPH_01081 or DNICLGPH_01852 or DNICLGPH_02458 or DNICLGPH_03343 or DNICLGPH_03870 | -
ASNNpp: L-asparaginase | L-Asparagine + H2O → L-Aspartate + Ammonium | periplasm | 3.5.1.1, 3.5.1.38, 3.5.5.4 | DNICLGPH_05218 | -
ASNN: L-asparaginase | L-Asparagine + H2O → L-Aspartate + Ammonium | cytosol | 3.5.1.1, 3.5.1.38, 3.5.5.4 | DNICLGPH_02370 or DNICLGPH_05218 | -
ASNS1: Asparagine synthase (glutamine-hydrolysing) | L-Aspartate + ATP + L-Glutamine + H2O → AMP + L-Asparagine + L-Glutamate + H+ + Diphosphate | cytosol | 6.3.5.4 | DNICLGPH_02177 | -
ASNS2: Asparagine synthetase | L-Aspartate + ATP + Ammonium → AMP + L-Asparagine + H+ + Diphosphate | cytosol | 6.3.1.1, 6.3.5.4 | DNICLGPH_02177 | -
ASPT: L-aspartase | L-Aspartate → Fumarate + Ammonium | cytosol | 4.3.1.1 | DNICLGPH_04613 | -

Genes: DNICLGPH_01785, DNICLGPH_05231, DNICLGPH_03344, DNICLGPH_04076, DNICLGPH_04208, DNICLGPH_02370, DNICLGPH_05218, DNICLGPH_02177, DNICLGPH_04613, DNICLGPH_01081, DNICLGPH_01852, DNICLGPH_02458, DNICLGPH_03343, DNICLGPH_03870, DNICLGPH_05232